Biosynthesis of nucleotide sugars - Chlamydia trachomatis RC-J/943
KEGG pathway ctcj01250
Organism: Chlamydia trachomatis RC-J/943 (Prokaryotes > Bacteria > Chlamydiota > Chlamydia)
The steps and any description are KEGG's general ones. This genome's genes are matched to them by orthology.
Class: Pathway map

## UDP-MurNAc biosynthesis, Fru-6P => UDP-MurNAc (module M00995, complete in this genome)
(1) D-Fructose 6-phosphate => D-Glucosamine 6-phosphate. L-Glutamine + D-Fructose 6-phosphate <=> L-Glutamate + D-Glucosamine 6-phosphate (R00768, EC 2.6.1.16). Catalysed by glutamine---fructose-6-phosphate transaminase (isomerizing): CTRC943_04345.
(2) D-Glucosamine 6-phosphate => alpha-D-Glucosamine 1-phosphate. alpha-D-Glucosamine 1-phosphate <=> D-Glucosamine 6-phosphate (R02060, EC 5.4.2.10). Catalysed by phosphoglucosamine mutase: glmM (CTRC943_04340).
(3) alpha-D-Glucosamine 1-phosphate => N-Acetyl-alpha-D-glucosamine 1-phosphate. Acetyl-CoA + alpha-D-Glucosamine 1-phosphate <=> CoA + N-Acetyl-alpha-D-glucosamine 1-phosphate (R05332, EC 2.3.1.157). Catalysed by bifunctional UDP-N-acetylglucosamine pyrophosphorylase / glucosamine-1-phosphate N-acetyltransferase: CTRC943_03310.
(4) N-Acetyl-alpha-D-glucosamine 1-phosphate => UDP-N-acetyl-alpha-D-glucosamine. UTP + N-Acetyl-alpha-D-glucosamine 1-phosphate <=> Diphosphate + UDP-N-acetyl-alpha-D-glucosamine (R00416, EC 2.7.7.23). Catalysed by UDP-N-acetylglucosamine/UDP-N-acetylgalactosamine diphosphorylase: CTRC943_03775; bifunctional UDP-N-acetylglucosamine pyrophosphorylase / glucosamine-1-phosphate N-acetyltransferase: CTRC943_03310.
(5) UDP-N-acetyl-alpha-D-glucosamine => UDP-N-acetyl-3-(1-carboxyvinyl)-D-glucosamine. Phosphoenolpyruvate + UDP-N-acetyl-alpha-D-glucosamine <=> UDP-N-acetyl-3-(1-carboxyvinyl)-D-glucosamine + Orthophosphate (R00660, EC 2.5.1.7). Catalysed by UDP-N-acetylglucosamine 1-carboxyvinyltransferase: CTRC943_02380.
(6) UDP-N-acetyl-3-(1-carboxyvinyl)-D-glucosamine => UDP-N-acetylmuramate. UDP-N-acetylmuramate + NAD+ <=> UDP-N-acetyl-3-(1-carboxyvinyl)-D-glucosamine + NADH + H+ (R03191, EC 1.3.1.98). Catalysed by UDP-N-acetylmuramate dehydrogenase: murB (CTRC943_04425). Alternatively: UDP-N-acetylmuramate + NADP+ <=> UDP-N-acetyl-3-(1-carboxyvinyl)-D-glucosamine + NADPH + H+ (R03192, EC 1.3.1.98). Catalysed by UDP-N-acetylmuramate dehydrogenase: murB.

## CMP-KDO biosynthesis, ribulose-5P => CMP-KDO (module M00063, partly present)
(1) D-Ribulose 5-phosphate => D-Arabinose 5-phosphate. D-Arabinose 5-phosphate <=> D-Ribulose 5-phosphate (R01530, EC 5.3.1.13). Catalysed by arabinose-5-phosphate isomerase: CTRC943_02070.
(2) D-Arabinose 5-phosphate => 3-Deoxy-D-manno-octulosonate 8-phosphate. 3-Deoxy-D-manno-octulosonate 8-phosphate + Orthophosphate <=> Phosphoenolpyruvate + D-Arabinose 5-phosphate + H2O (R03254, EC 2.5.1.55). Catalysed by 2-dehydro-3-deoxyphosphooctonate aldolase (KDO 8-P synthase): CTRC943_03450.
(3) 3-Deoxy-D-manno-octulosonate 8-phosphate => 3-Deoxy-D-manno-octulosonate. Reaction R03350. No gene is listed for this step.
(4) 3-Deoxy-D-manno-octulosonate => CMP-3-deoxy-D-manno-octulosonate. CTP + 3-Deoxy-D-manno-octulosonate <=> Diphosphate + CMP-3-deoxy-D-manno-octulosonate (R03351, EC 2.7.7.38). Catalysed by 3-deoxy-manno-octulosonate cytidylyltransferase (CMP-KDO synthetase): CTRC943_00935.

## Further reactions
* D-Mannose 6-phosphate <=> D-Mannose 1-phosphate (R01818, EC 5.4.2.8). Catalysed by phosphomannomutase: CTRC943_01510.
* N-Acetyl-alpha-D-galactosamine 1-phosphate => UDP-N-acetyl-D-galactosamine. UTP + N-Acetyl-alpha-D-galactosamine 1-phosphate <=> Diphosphate + UDP-N-acetyl-D-galactosamine (R10183, EC 2.7.7.83). Catalysed by UDP-N-acetylglucosamine/UDP-N-acetylgalactosamine diphosphorylase: CTRC943_03775.
* D-Glucose 1-phosphate => ADP-glucose. ATP + D-Glucose 1-phosphate <=> Diphosphate + ADP-glucose (R00948, EC 2.7.7.27). Catalysed by glucose-1-phosphate adenylyltransferase: CTRC943_02570.
* alpha-D-Glucose 6-phosphate <=> D-Fructose 6-phosphate (R13199, EC 5.3.1.9). Catalysed by glucose-6-phosphate isomerase: pgi (CTRC943_01965).

## Modules complete in this genome
* UDP-GlcNAc biosynthesis, prokaryotes, Fru-6P => UDP-GlcNAc (M00909)
* UDP-MurNAc biosynthesis, Fru-6P => UDP-MurNAc (M00995)
